S61_minglc_871_04-11-2021 (andreas-wagner-uzh/community-assembly-2022): Citrate cycle (TCA cycle)
Organism: an organism or community that the file does not name
3 reactions.
The model file names no subsystems; reactions are grouped by the subsystem or pathway that their identifiers have in BiGG, VMH, KEGG or MetaCyc, so a group may be only a fragment of its pathway.

1. Oxalosuccinate:NADP+ oxidoreductase (decarboxylating) (R00268)
   Oxalosuccinate ⇌ CO2 + 2-Oxoglutarate  (cytosol)

2. Isocitrate:NAD+ oxidoreductase (decarboxylating) (R00709)
   NAD + icit ⇌ NADH + CO2 + 2-Oxoglutarate + H+  (cytosol)

3. Succinate:CoA ligase (GDP-forming) (R00727)
   CoA + Succinate + ITP ⇌ Phosphate + Succinyl-CoA + IDP  (cytosol)